One subsystem of Path2Models BMID000000140884, a genome-scale metabolic model of Synechococcus elongatus (strain PCC 7942): 3 reactions and 1 gene.
The model assigns no subsystems; reactions are grouped by the KEGG pathway of their KEGG reaction, so a group may be only a fragment of its pathway. Arrows are two-way because the pipeline did not curate directions.

1. R08042, EC 1.-.-.-
   H2O + 2-hydroxylamino-4,6-dinitrotoluene + 2 NAD(+) ⇌ 2 H(+) + 2 NADH(2-) + 2,4,6-trinitrotoluene  (intracellular)
   Genes: Synpcc7942_0473

2. R08017, EC 1.-.-.-
   2 H(+) + 2 NADH(2-) + 2,4,6-trinitrotoluene ⇌ 4-hydroxylamino-2,6-dinitrotoluene + H2O + 2 NAD(+)  (intracellular)
   Genes: Synpcc7942_0473

3. R08014, EC 1.-.-.-, 1.7.1.-
   2 H(+) + 2,4,6-trinitrotoluene + 2 NADPH ⇌ 4-hydroxylamino-2,6-dinitrotoluene + H2O + 2 NADP(+)  (intracellular)
   Genes: Synpcc7942_0473

Subsystem: Nitrotoluene degradation